Pyrimidine catabolism in Enterococcus faecalis TX0027
Subsystem of AGORA2 Enterococcus faecalis TX0027, a genome-scale metabolic model of Enterococcus faecalis TX0027, version 2.01. It holds 20 reactions and 22 genes.

reaction | equation | compartment | EC | gene rule | PMID
2DOHMC5DPT: ATP:2-deoxy-5-hydroxymethylcytidine-5-diphosphate phosphotransferase | 2-Deoxy-5-hydroxymethylcytidine-5-diphosphate + ATP <=> 2-Deoxy-5-hydroxymethylcytidine-5-triphosphate + ADP | cytosol | - | WP_002391256.1 | -
CSND: Cytosine Deaminase | cytosine + H2O + H+ => Ammonium + uracil | cytosol | 3.5.4.1 | HMPREF9501_RS12365 or HMPREF9501_RS18850 or HMPREF9501_RS18845 or HMPREF9501_RS12420 | -
PYNP2r: Pyrimidine-Nucleoside Phosphorylase (Uracil) | phosphate + Uridine <=> alpha-D-Ribose 1-phosphate + uracil | cytosol | 2.4.2.2, 2.4.2.3 | HMPREF9501_RS09750 or WP_002356165.1 | -
PYNP1r: pyrimidine nucleoside phosphorylase cytosine | cytosine + alpha-D-Ribose 1-phosphate <=> Cytidine + phosphate | cytosol | 2.4.2.2 | HMPREF9501_RS09750 or WP_002356165.1 | -
CYTD: Cytidine Deaminase | Cytidine + H2O + H+ => Ammonium + Uridine | cytosol | 3.5.4.5 | (HMPREF9501_RS09740 or WP_002356167.1 or WP_002364839.1) or HMPREF9501_RS18200 | -
DCMPDAi: dCMP deaminase irreversible | dCMP + H2O + H+ => dUMP + Ammonium | cytosol | - | HMPREF9501_RS10825 | -
NTD1: 5-Nucleotidase (dUMP) | dUMP + H2O => Deoxyuridine + phosphate | cytosol | 3.1.3.5, 3.1.3.89 | WP_002392521.1 | -
DCTPAH: dCTP aminohydrolase (dUMP-forming) | dCTP + 2 H2O => dUMP + Ammonium + Diphosphate | cytosol | - | WP_002356167.1 or HMPREF9501_RS09740 or WP_002364839.1 | -
DHORDnad: NAD dependent dihydoorotic acid dehydrogenase | (S)-dihydroorotate + NAD+ => H+ + NADH + Orotate | cytosol | - | 749498.3.423_11.peg or 749498.3.424_10.peg | -
DHPM1: Dihydropyrimidinase (5, 6-Dihydrouracil) | 5,6-dihydrouracil + H2O => N-carbamoyl-beta-alaninate + H+ | cytosol | 3.5.2.2 | WP_002365023.1 or HMPREF9501_RS10120 | -
DUTPDP: DUTP Diphosphatase | dUTP + H2O => dUMP + H+ + Diphosphate | cytosol | 3.6.1.-, 3.6.1.23, 3.6.1.9 | HMPREF9501_RS07740 or (HMPREF9501_RS10870 or WP_002359728.1) | -
MCSNAH1r: 5-Methylcytosine aminohydrolase | 5-Methylcytosine + H2O + H+ => Ammonium + Thymine | cytosol | 3.5.4.1 | HMPREF9501_RS18850 or HMPREF9501_RS12365 or HMPREF9501_RS12420 or HMPREF9501_RS18845 | -
r0330: 5, 6-Dihydrothymine:NAD+ Oxidoreductase | H+ + NADH + Thymine => 5,6-dihydrothymine + NAD+ | cytosol | 1.3.1.1 | WP_002365658.1 or HMPREF9501_RS05055 | -
DHPM2: Dihydropyrimidinase (Dihydrothymine) | 5,6-dihydrothymine + H2O => 3-Ureidoisobutyrate + H+ | cytosol | 3.5.2.2 | WP_002365023.1 or HMPREF9501_RS10120 | -
NTD2: 5-Nucleotidase (UMP) | H2O + UMP => phosphate + Uridine | cytosol | 3.1.3.5 | WP_002392521.1 | -
NTD3: 5-Nucleotidase (dCMP) | dCMP + H2O => Deoxycytidine + phosphate | cytosol | 3.1.3.5, 3.1.3.89 | WP_002392521.1 | -
DCYTD: Deoxycytidine Deaminase | Deoxycytidine + H2O + H+ => Deoxyuridine + Ammonium | cytosol | 3.5.4.5 | (WP_002364839.1 or HMPREF9501_RS09740 or WP_002356167.1) or HMPREF9501_RS18200 | -
NTD4: 5-Nucleotidase (CMP) | CMP + H2O => Cytidine + phosphate | cytosol | 3.1.3.5, 3.1.3.91 | WP_002392521.1 | -
NTD5: 5-Nucleotidase (dTMP) | dTMP + H2O => phosphate + Thymidine | cytosol | 3.1.3.35, 3.1.3.5, 3.1.3.89 | WP_002392521.1 | -
r0236: 5, 6-Dihydrouracil:NAD+ Oxidoreductase | 5,6-dihydrouracil + NAD+ => H+ + NADH + uracil | cytosol | 1.3.1.1 | WP_002365658.1 or HMPREF9501_RS05055 | -

Genes: WP_002391256.1, HMPREF9501_RS12365, HMPREF9501_RS18850, HMPREF9501_RS18845, HMPREF9501_RS12420, HMPREF9501_RS09740, WP_002356167.1, WP_002364839.1, HMPREF9501_RS18200, HMPREF9501_RS10825, 749498.3.423_11.peg, 749498.3.424_10.peg, WP_002365023.1, HMPREF9501_RS10120, HMPREF9501_RS07740, HMPREF9501_RS10870, WP_002359728.1, WP_002392521.1, HMPREF9501_RS09750, WP_002356165.1, WP_002365658.1, HMPREF9501_RS05055